A KEGG organism pathway
Organism: Paenarthrobacter sp. GOM3 (Prokaryotes > Bacteria > Actinomycetota > Paenarthrobacter)
Genes are placed on KEGG's reference pathway by orthology. The organism may not use every step.

Reaction sequence 1
Step 1: beta-D-Glucose 6-phosphate => D-Glucono-1,5-lactone 6-phosphate. beta-D-Glucose 6-phosphate + NADP+ <=> D-Glucono-1,5-lactone 6-phosphate + NADPH + H+ (R02736, EC 1.1.1.363, 1.1.1.49). Catalysed by glucose-6-phosphate 1-dehydrogenase: zwf (IRJ34_10570), IRJ34_12355. Alternatively: beta-D-Glucose 6-phosphate + NAD+ <=> D-Glucono-1,5-lactone 6-phosphate + NADH + H+ (R10907, EC 1.1.1.363). Catalysed by glucose-6-phosphate 1-dehydrogenase: zwf, IRJ34_12355.
Step 2: D-Glucono-1,5-lactone 6-phosphate => 6-Phospho-D-gluconate. D-Glucono-1,5-lactone 6-phosphate + H2O <=> 6-Phospho-D-gluconate (R02035, EC 3.1.1.31). Catalysed by 6-phosphogluconolactonase: pgl (IRJ34_10560).
Step 3: 6-Phospho-D-gluconate => D-Ribulose 5-phosphate. 6-Phospho-D-gluconate + NADP+ <=> D-Ribulose 5-phosphate + CO2 + NADPH + H+ (R01528, EC 1.1.1.44). Catalysed by 6-phosphogluconate dehydrogenase: gnd (IRJ34_00015), gndA (IRJ34_12155). Alternatively: 6-Phospho-D-gluconate + NAD+ <=> D-Ribulose 5-phosphate + CO2 + NADH + H+ (R10221, EC 1.1.1.343). Catalysed by 6-phosphogluconate dehydrogenase: gnd, gndA.
Step 4: D-Ribulose 5-phosphate <=> D-Xylulose 5-phosphate (R01529, EC 5.1.3.1). Catalysed by ribulose-phosphate 3-epimerase: rpe (IRJ34_03105), rpe (IRJ34_09130).
Step 5: From the product of step 3: D-Ribulose 5-phosphate <=> D-Ribose 5-phosphate. D-Ribose 5-phosphate <=> D-Ribulose 5-phosphate (R01056, EC 5.3.1.6). Catalysed by ribose 5-phosphate isomerase B: IRJ34_03110, IRJ34_05310, IRJ34_11990.
Step 6: D-Ribose 5-phosphate + D-Xylulose 5-phosphate <=> Sedoheptulose 7-phosphate + D-Glyceraldehyde 3-phosphate. Sedoheptulose 7-phosphate + D-Glyceraldehyde 3-phosphate <=> D-Ribose 5-phosphate + D-Xylulose 5-phosphate (R01641, EC 2.2.1.1). Catalysed by transketolase: tkt (IRJ34_03095), tkt (IRJ34_10585).
Step 7: Sedoheptulose 7-phosphate + D-Glyceraldehyde 3-phosphate <=> D-Erythrose 4-phosphate + D-Fructose 6-phosphate (R08575, EC 2.2.1.2). Catalysed by transaldolase: tal (IRJ34_03100), tal (IRJ34_10580).
Step 8: D-Erythrose 4-phosphate + D-Xylulose 5-phosphate <=> D-Fructose 6-phosphate + D-Glyceraldehyde 3-phosphate. D-Fructose 6-phosphate + D-Glyceraldehyde 3-phosphate <=> D-Erythrose 4-phosphate + D-Xylulose 5-phosphate (R01067, EC 2.2.1.1). Catalysed by transketolase: tkt.
Step 9: D-Fructose 6-phosphate <=> alpha-D-Glucose 6-phosphate. alpha-D-Glucose 6-phosphate <=> D-Fructose 6-phosphate (R13199, EC 5.3.1.9). Catalysed by glucose-6-phosphate isomerase: IRJ34_10575.
Step 10: alpha-D-Glucose 6-phosphate <=> beta-D-Glucose 6-phosphate (R02739, EC 5.3.1.9). Catalysed by glucose-6-phosphate isomerase: IRJ34_10575.

Reaction sequence 2
Step 1: alpha-D-Glucose => alpha-D-Glucose 6-phosphate. ATP + alpha-D-Glucose <=> ADP + alpha-D-Glucose 6-phosphate (R01786, EC 2.7.1.2). Catalysed by glucokinase: IRJ34_03760, IRJ34_07005, IRJ34_08450. Alternatively: Polyphosphate + alpha-D-Glucose <=> Polyphosphate + alpha-D-Glucose 6-phosphate (R02189, EC 2.7.1.63). Catalysed by polyphosphate glucokinase: IRJ34_08650.
Step 2: alpha-D-Glucose 6-phosphate <=> D-Fructose 6-phosphate. Reaction R13199 (IRJ34_10575), as in step 9 of reaction sequence 1.
Step 3: D-Fructose 6-phosphate => D-Fructose 1,6-bisphosphate. ATP + D-Fructose 6-phosphate <=> ADP + D-Fructose 1,6-bisphosphate (R00756, EC 2.7.1.11). Catalysed by ATP-dependent phosphofructokinase / diphosphate-dependent phosphofructokinase: IRJ34_03065, IRJ34_14910.
Step 4: D-Fructose 1,6-bisphosphate <=> Glycerone phosphate + D-Glyceraldehyde 3-phosphate (R01068, EC 4.1.2.13). Catalysed by fructose-bisphosphate aldolase, class II: fbaA (IRJ34_02375), fbaA (IRJ34_03115), IRJ34_07015.
Step 5: Glycerone phosphate <=> D-Glyceraldehyde 3-phosphate. D-Glyceraldehyde 3-phosphate <=> Glycerone phosphate (R01015, EC 5.3.1.1). Catalysed by triosephosphate isomerase (TIM): IRJ34_05330, tpiA (IRJ34_10545).
Step 6: D-Glyceraldehyde 3-phosphate <=> 3-Phospho-D-glyceroyl phosphate. D-Glyceraldehyde 3-phosphate + Orthophosphate + NAD+ <=> 3-Phospho-D-glyceroyl phosphate + NADH + H+ (R01061, EC 1.2.1.12). Catalysed by glyceraldehyde 3-phosphate dehydrogenase (phosphorylating): IRJ34_03070, gap (IRJ34_10535), IRJ34_12110.
Step 7: 3-Phospho-D-glyceroyl phosphate <=> 3-Phospho-D-glycerate. ATP + 3-Phospho-D-glycerate <=> ADP + 3-Phospho-D-glyceroyl phosphate (R01512, EC 2.7.2.3). Catalysed by phosphoglycerate kinase: IRJ34_10540.
Step 8: 3-Phospho-D-glycerate <=> 2-Phospho-D-glycerate. 2-Phospho-D-glycerate <=> 3-Phospho-D-glycerate (R01518, EC 5.4.2.11). Catalysed by 2,3-bisphosphoglycerate-dependent phosphoglycerate mutase: IRJ34_04010.
Step 9: 2-Phospho-D-glycerate <=> Phosphoenolpyruvate. 2-Phospho-D-glycerate <=> Phosphoenolpyruvate + H2O (R00658, EC 4.2.1.11). Catalysed by enolase 1/2/3: eno (IRJ34_06120).
Step 10: Phosphoenolpyruvate => Pyruvate. ATP + Pyruvate <=> ADP + Phosphoenolpyruvate (R00200, EC 2.7.1.40). Catalysed by pyruvate kinase: pyk (IRJ34_09235).

Reaction sequence 3
Step 1: Acetyl-CoA + Oxaloacetate <=> Citrate. Citrate + CoA <=> Acetyl-CoA + H2O + Oxaloacetate (R00351, EC 2.3.3.1, 2.3.3.5). Catalysed by citrate synthase: IRJ34_14015; 2-methylcitrate synthase: IRJ34_08315.
Step 2: Citrate => Isocitrate. Citrate <=> cis-Aconitate + H2O (R01325, EC 4.2.1.3). Catalysed by aconitate hydratase A / 2-methylisocitrate dehydratase: acnA (IRJ34_08960). Then: Isocitrate <=> cis-Aconitate + H2O (R01900, EC 4.2.1.3). Catalysed by aconitate hydratase A / 2-methylisocitrate dehydratase: acnA. Alternatively: Citrate <=> Isocitrate (R01324, EC 4.2.1.3). Catalysed by aconitate hydratase A / 2-methylisocitrate dehydratase: acnA.
Step 3: Isocitrate => 2-Oxoglutarate. Isocitrate + NADP+ <=> Oxalosuccinate + NADPH + H+ (R01899, EC 1.1.1.42). Catalysed by isocitrate dehydrogenase: IRJ34_05810. Then: Oxalosuccinate <=> 2-Oxoglutarate + CO2 (R00268, EC 1.1.1.42). Catalysed by isocitrate dehydrogenase: IRJ34_05810. Alternatively: Isocitrate + NADP+ <=> 2-Oxoglutarate + CO2 + NADPH + H+ (R00267, EC 1.1.1.42). Catalysed by isocitrate dehydrogenase: IRJ34_05810.
Step 4: 2-Oxoglutarate + Enzyme N6-(lipoyl)lysine => [Dihydrolipoyllysine-residue succinyltransferase] S-succinyldihydrolipoyllysine. 2-Oxoglutarate + Thiamin diphosphate <=> 3-Carboxy-1-hydroxypropyl-ThPP + CO2 (R00621, EC 1.2.4.2). Catalysed by multifunctional 2-oxoglutarate metabolism enzyme: IRJ34_13205. Then: 3-Carboxy-1-hydroxypropyl-ThPP + Enzyme N6-(lipoyl)lysine <=> [Dihydrolipoyllysine-residue succinyltransferase] S-succinyldihydrolipoyllysine + Thiamin diphosphate (R03316, EC 1.2.4.2). Catalysed by multifunctional 2-oxoglutarate metabolism enzyme: IRJ34_13205. Alternatively: 2-Oxoglutarate + Enzyme N6-(lipoyl)lysine <=> [Dihydrolipoyllysine-residue succinyltransferase] S-succinyldihydrolipoyllysine + CO2 (R01700, EC 1.2.4.2). Catalysed by multifunctional 2-oxoglutarate metabolism enzyme: IRJ34_13205.
Step 5: [Dihydrolipoyllysine-residue succinyltransferase] S-succinyldihydrolipoyllysine => Succinyl-CoA + Enzyme N6-(dihydrolipoyl)lysine. Succinyl-CoA + Enzyme N6-(dihydrolipoyl)lysine <=> CoA + [Dihydrolipoyllysine-residue succinyltransferase] S-succinyldihydrolipoyllysine (R02570, EC 2.3.1.61). Catalysed by multifunctional 2-oxoglutarate metabolism enzyme: IRJ34_13205.
Step 6: Enzyme N6-(dihydrolipoyl)lysine => Enzyme N6-(lipoyl)lysine. Enzyme N6-(dihydrolipoyl)lysine + NAD+ <=> Enzyme N6-(lipoyl)lysine + NADH + H+ (R07618, EC 1.8.1.4). Catalysed by dihydrolipoyl dehydrogenase: lpdA (IRJ34_08790).
Step 7: Succinyl-CoA <=> Succinate. ATP + Succinate + CoA <=> ADP + Orthophosphate + Succinyl-CoA (R00405, EC 6.2.1.5). Catalysed by succinyl-CoA synthetase alpha subunit: sucD (IRJ34_05010); succinyl-CoA synthetase beta subunit: sucC (IRJ34_05005).
Step 8: Succinate <=> Fumarate. Quinone + Succinate <=> Hydroquinone + Fumarate (R02164, EC 1.3.5.1). Catalysed by succinate dehydrogenase flavoprotein subunit: sdhA (IRJ34_06030); succinate dehydrogenase iron-sulfur subunit: IRJ34_06025; succinate dehydrogenase cytochrome b subunit: sdhC (IRJ34_06040); succinate dehydrogenase membrane anchor subunit: IRJ34_06035.
Step 9: Fumarate <=> (S)-Malate. (S)-Malate <=> Fumarate + H2O (R01082, EC 4.2.1.2). Catalysed by fumarate hydratase, class II: IRJ34_06295.
Step 10: (S)-Malate => Oxaloacetate. (S)-Malate + Quinone <=> Oxaloacetate + Hydroquinone (R00361, EC 1.1.5.4). Catalysed by malate dehydrogenase (quinone): IRJ34_12670.

Reaction sequence 4 (genes listed for only part of it)
Step 1: Oxaloacetate + Propanoyl-CoA <=> 2-Methylcitrate. 2-Methylcitrate + CoA <=> Propanoyl-CoA + Oxaloacetate + H2O (R00931, EC 2.3.3.5). Catalysed by 2-methylcitrate synthase: IRJ34_08315.
Step 2: 2-Methylcitrate => 2-Methyl-trans-aconitate. Reaction R11263. No gene is listed for this step.
Step 3: 2-Methyl-trans-aconitate => (Z)-But-2-ene-1,2,3-tricarboxylate. Reaction R11264. No gene is listed for this step.
  Alternative to steps 2-3: 2-Methylcitrate => (Z)-But-2-ene-1,2,3-tricarboxylate. 2-Methylcitrate <=> (Z)-But-2-ene-1,2,3-tricarboxylate + H2O (R04424, EC 4.2.1.79). Catalysed by 2-methylcitrate dehydratase: IRJ34_08325.
Step 4: (Z)-But-2-ene-1,2,3-tricarboxylate <=> (2S,3R)-3-Hydroxybutane-1,2,3-tricarboxylate. (2S,3R)-3-Hydroxybutane-1,2,3-tricarboxylate <=> (Z)-But-2-ene-1,2,3-tricarboxylate + H2O (R04425, EC 4.2.1.99). Catalysed by aconitate hydratase A / 2-methylisocitrate dehydratase: acnA.
Step 5: (2S,3R)-3-Hydroxybutane-1,2,3-tricarboxylate <=> Succinate. (2S,3R)-3-Hydroxybutane-1,2,3-tricarboxylate <=> Pyruvate + Succinate (R00409, EC 4.1.3.30). Catalysed by isocitrate/methylisocitrate lyase: aceA (IRJ34_03280); methylisocitrate lyase: prpB (IRJ34_08320).
Step 6: Succinate <=> Fumarate. Reaction R02164 (sdhA, IRJ34_06025, sdhC, IRJ34_06035), as in step 8 of reaction sequence 3.
Step 7: Fumarate <=> (S)-Malate. Reaction R01082 (IRJ34_06295), as in step 9 of reaction sequence 3.
Step 8: (S)-Malate => Oxaloacetate. Reaction R00361 (IRJ34_12670), as in step 10 of reaction sequence 3.

Reaction sequence 5
Step 1: D-Ribulose 5-phosphate + Formaldehyde <=> D-arabino-Hex-3-ulose 6-phosphate (R05338, EC 4.1.2.43). Catalysed by 3-hexulose-6-phosphate synthase: hxlA (IRJ34_03085), hxlA (IRJ34_03135).
Step 2: D-arabino-Hex-3-ulose 6-phosphate <=> D-Fructose 6-phosphate (R05339, EC 5.3.1.27). Catalysed by 6-phospho-3-hexuloisomerase: hxlB (IRJ34_03080).
Step 3: D-Fructose 6-phosphate => D-Fructose 1,6-bisphosphate. Reaction R00756 (IRJ34_03065, IRJ34_14910), as in step 3 of reaction sequence 2.
Step 4: D-Fructose 1,6-bisphosphate <=> D-Glyceraldehyde 3-phosphate. Reaction R01068 (fbaA, IRJ34_07015), as in step 4 of reaction sequence 2.

Reaction sequence 6
Step 1: Glycine + Lipoylprotein <=> [Protein]-S8-aminomethyldihydrolipoyllysine + CO2 (R03425, EC 1.4.4.2). Catalysed by glycine cleavage system P protein (glycine dehydrogenase): gcvP (IRJ34_04680), gcvP (IRJ34_19775).
Step 2: [Protein]-S8-aminomethyldihydrolipoyllysine + Tetrahydrofolate <=> Dihydrolipoylprotein + 5,10-Methylenetetrahydrofolate + Ammonia (R04125, EC 2.1.2.10). Catalysed by glycine cleavage system T protein (aminomethyltransferase): gcvT (IRJ34_04685), gcvT (IRJ34_19770).
Step 3: Dihydrolipoylprotein => Lipoylprotein. Dihydrolipoylprotein + NAD+ <=> Lipoylprotein + NADH + H+ (R03815, EC 1.8.1.4). Catalysed by dihydrolipoyl dehydrogenase: lpdA.
Step 4: From the substrate of step 2: Glycine + Tetrahydrofolate => Ammonia + 5,10-Methylenetetrahydrofolate. Glycine + Tetrahydrofolate + NAD+ <=> 5,10-Methylenetetrahydrofolate + Ammonia + CO2 + NADH + H+ (R01221, EC 1.4.1.27). Catalysed by glycine cleavage system P protein (glycine dehydrogenase): gcvP; dihydrolipoyl dehydrogenase: lpdA; glycine cleavage system T protein (aminomethyltransferase): gcvT; glycine cleavage system H protein: gcvH (IRJ34_04690), gcvH (IRJ34_08410), gcvH (IRJ34_19765).

Reaction sequence 7
Step 1: 3-Phospho-D-glycerate => 3-Phosphonooxypyruvate. 3-Phospho-D-glycerate + NAD+ <=> 3-Phosphonooxypyruvate + NADH + H+ (R01513, EC 1.1.1.95). Catalysed by D-3-phosphoglycerate dehydrogenase / 2-oxoglutarate reductase: serA (IRJ34_12600).
Step 2: 3-Phosphonooxypyruvate => O-Phospho-L-serine. O-Phospho-L-serine + 2-Oxoglutarate <=> 3-Phosphonooxypyruvate + L-Glutamate (R04173, EC 2.6.1.52). Catalysed by phosphoserine aminotransferase: serC (IRJ34_04825).
Step 3: O-Phospho-L-serine => L-Serine. O-Phospho-L-serine + H2O <=> L-Serine + Orthophosphate (R00582, EC 3.1.3.3). Catalysed by phosphoserine phosphatase: serB (IRJ34_10735).

Reaction sequence 8
Step 1: L-Serine => O-Acetyl-L-serine. L-Serine + Acetyl-CoA <=> O-Acetyl-L-serine + CoA (R00586, EC 2.3.1.30). Catalysed by serine O-acetyltransferase: epsC (IRJ34_03145), epsC (IRJ34_12145).
Step 2: O-Acetyl-L-serine + Hydrogen sulfide => L-Cysteine. O-Acetyl-L-serine + Hydrogen sulfide <=> L-Cysteine + Acetate (R00897, EC 2.5.1.47). Catalysed by cysteine synthase: cysK (IRJ34_12140), IRJ34_13165.

Reaction sequence 9 (genes listed for only part of it)
Step 1: CO2 + D-Ribulose 1,5-bisphosphate => 3-Phospho-D-glycerate. Reaction R00024. No gene is listed for this step.
Step 2: 3-Phospho-D-glycerate <=> 3-Phospho-D-glyceroyl phosphate. Reaction R01512 (IRJ34_10540), as in step 7 of reaction sequence 2.
Step 3: 3-Phospho-D-glyceroyl phosphate <=> D-Glyceraldehyde 3-phosphate. Reaction R01061 (IRJ34_03070, gap, IRJ34_12110), as in step 6 of reaction sequence 2.
Step 4: D-Glyceraldehyde 3-phosphate <=> Glycerone phosphate. Reaction R01015 (IRJ34_05330, tpiA), as in step 5 of reaction sequence 2.
Step 5: D-Glyceraldehyde 3-phosphate + Glycerone phosphate <=> D-Fructose 1,6-bisphosphate. Reaction R01068 (fbaA, IRJ34_07015), as in step 4 of reaction sequence 2.
Step 6: D-Fructose 1,6-bisphosphate => D-Fructose 6-phosphate. D-Fructose 1,6-bisphosphate + H2O <=> D-Fructose 6-phosphate + Orthophosphate (R00762, EC 3.1.3.11). Catalysed by fructose-1,6-bisphosphatase II: glpX (IRJ34_06310).
Step 7: D-Fructose 6-phosphate + D-Glyceraldehyde 3-phosphate <=> D-Erythrose 4-phosphate + D-Xylulose 5-phosphate. Reaction R01067 (tkt), as in step 8 of reaction sequence 1.
Step 8: D-Erythrose 4-phosphate + Glycerone phosphate => Sedoheptulose 1,7-bisphosphate. Sedoheptulose 1,7-bisphosphate <=> Glycerone phosphate + D-Erythrose 4-phosphate (R01829, EC 4.1.2.13). Catalysed by fructose-bisphosphate aldolase, class II: fbaA, IRJ34_07015.
Step 9: From the product of step 7: D-Erythrose 4-phosphate + D-Fructose 6-phosphate <=> Sedoheptulose 7-phosphate + D-Glyceraldehyde 3-phosphate. Reaction R08575 (tal), as in step 7 of reaction sequence 1.
Step 10: From the product of step 8: Sedoheptulose 1,7-bisphosphate => Sedoheptulose 7-phosphate. Reaction R01845. No gene is listed for this step.
Step 11: Sedoheptulose 7-phosphate + D-Glyceraldehyde 3-phosphate <=> D-Ribose 5-phosphate + D-Xylulose 5-phosphate. Reaction R01641 (tkt), as in step 6 of reaction sequence 1.
Step 12: D-Ribose 5-phosphate <=> D-Ribulose 5-phosphate. Reaction R01056 (IRJ34_03110, IRJ34_05310, IRJ34_11990), as in step 5 of reaction sequence 1.
Step 13: From the product of step 11: D-Xylulose 5-phosphate <=> D-Ribulose 5-phosphate. Reaction R01529 (rpe), as in step 4 of reaction sequence 1.
Step 14: D-Ribulose 5-phosphate => D-Ribulose 1,5-bisphosphate. Reaction R01523. No gene is listed for this step.

Reaction sequence 10 (genes listed for only part of it)
Step 1: D-Ribulose 1,5-bisphosphate => 2-Phosphoglycolate + 3-Phospho-D-glycerate. Reaction R03140. No gene is listed for this step.
Step 2: 2-Phosphoglycolate => Glycolate. Reaction R01334. No gene is listed for this step.
Step 3: Glycolate + Oxygen => Glyoxylate + Hydrogen peroxide. Reaction R00475. No gene is listed for this step.
Step 4: Hydrogen peroxide => Oxygen. 2 Hydrogen peroxide <=> Oxygen + 2 H2O (R00009, EC 1.11.1.6). Catalysed by catalase: IRJ34_09970, IRJ34_15340.
Step 5: From the product of step 3: Glyoxylate + L-Glutamate => 2-Oxoglutarate + Glycine. Glycine + 2-Oxoglutarate <=> Glyoxylate + L-Glutamate (R00372, EC 2.6.1.44). Catalysed by alanine-glyoxylate transaminase / serine-glyoxylate transaminase / serine-pyruvate transaminase: IRJ34_17430.
  Alternative to step 5: Glyoxylate => Glycine. L-Alanine + Glyoxylate <=> Pyruvate + Glycine (R00369, EC 2.6.1.44). Catalysed by alanine-glyoxylate transaminase / serine-glyoxylate transaminase / serine-pyruvate transaminase: IRJ34_17430.
Step 6: Glycine => L-Serine. 5,10-Methylenetetrahydrofolate + Glycine + H2O <=> Tetrahydrofolate + L-Serine (R00945, EC 2.1.2.1). Catalysed by glycine hydroxymethyltransferase: glyA (IRJ34_05935), glyA (IRJ34_19005), glyA (IRJ34_19760).
Step 7: L-Serine + Glyoxylate <=> Hydroxypyruvate + Glycine (R00588, EC 2.6.1.45). Catalysed by alanine-glyoxylate transaminase / serine-glyoxylate transaminase / serine-pyruvate transaminase: IRJ34_17430.
Step 8: Hydroxypyruvate => D-Glycerate. Reaction R01388 or R01392. No gene is listed for this step.
Step 9: D-Glycerate => 3-Phospho-D-glycerate. Reaction R01514. No gene is listed for this step.
Step 10: From the product of step 7: Glycine => Ammonia. Reaction R01221 (gcvP, lpdA, gcvT, gcvH), as in step 4 of reaction sequence 6.

Reaction sequence 11 (genes listed for only part of it)
Step 1: D-Gluconic acid => 2-Dehydro-3-deoxy-D-gluconate. Reaction R01538. No gene is listed for this step.
Step 2: 2-Dehydro-3-deoxy-D-gluconate => 2-Dehydro-3-deoxy-6-phospho-D-gluconate. ATP + 2-Dehydro-3-deoxy-D-gluconate <=> ADP + 2-Dehydro-3-deoxy-6-phospho-D-gluconate (R01541, EC 2.7.1.45). Catalysed by 2-dehydro-3-deoxygluconokinase: IRJ34_20150.
Step 3: 2-Dehydro-3-deoxy-6-phospho-D-gluconate <=> D-Glyceraldehyde 3-phosphate + Pyruvate (R05605, EC 4.1.2.14). Catalysed by 2-dehydro-3-deoxyphosphogluconate aldolase / (4S)-4-hydroxy-2-oxoglutarate aldolase: IRJ34_20135.
Step 4: D-Glyceraldehyde 3-phosphate <=> 3-Phospho-D-glyceroyl phosphate. Reaction R01061 (IRJ34_03070, gap, IRJ34_12110), as in step 6 of reaction sequence 2.
Step 5: 3-Phospho-D-glyceroyl phosphate <=> 3-Phospho-D-glycerate. Reaction R01512 (IRJ34_10540), as in step 7 of reaction sequence 2.

Reaction sequence 12 (genes listed for only part of it)
Step 1: Acetyl-CoA + Oxaloacetate <=> Citrate. Reaction R00351 (IRJ34_14015, IRJ34_08315), as in step 1 of reaction sequence 3.
Step 2: Citrate => cis-Aconitate. Reaction R01325 (acnA), as in step 2 of reaction sequence 3.
Step 3: cis-Aconitate => Isocitrate. Reaction R01900 (acnA), as in step 2 of reaction sequence 3.
Step 4: Isocitrate => Glyoxylate. Isocitrate <=> Succinate + Glyoxylate (R00479, EC 4.1.3.1). Catalysed by isocitrate/methylisocitrate lyase: aceA.
Step 5: Acetyl-CoA + Glyoxylate <=> (S)-Malate. (S)-Malate + CoA <=> Acetyl-CoA + H2O + Glyoxylate (R00472, EC 2.3.3.9). Catalysed by malate synthase: aceB (IRJ34_03275), aceB (IRJ34_16725).
Step 6: (S)-Malate <=> Oxaloacetate. Reaction R00342. No gene is listed for this step.

Further reactions
  Acetyl-CoA => Malonyl-CoA. ATP + Acetyl-CoA + HCO3- <=> ADP + Orthophosphate + Malonyl-CoA (R00742, EC 6.4.1.2). Catalysed by acetyl-CoA/propionyl-CoA/long-chain acyl-CoA carboxylase, biotin carboxylase, biotin carboxyl carrier protein: IRJ34_00250, IRJ34_06705.
  Propanoyl-CoA => (S)-Methylmalonyl-CoA. ATP + Propanoyl-CoA + HCO3- <=> ADP + Orthophosphate + (S)-Methylmalonyl-CoA (R01859, EC 6.4.1.3). Catalysed by acetyl-CoA/propionyl-CoA/long-chain acyl-CoA carboxylase, biotin carboxylase, biotin carboxyl carrier protein: IRJ34_00250, IRJ34_06705; propionyl-CoA/long-chain acyl-CoA carboxylase carboxyl transferase subunit: IRJ34_06770; acyl-CoA carboxylase epsilon subunit: IRJ34_06765.
  Crotonoyl-CoA <=> (S)-3-Hydroxybutanoyl-CoA. (S)-3-Hydroxybutanoyl-CoA <=> Crotonoyl-CoA + H2O (R03026, EC 4.2.1.150). Catalysed by short-chain-enoyl-CoA hydratase: IRJ34_16020.
  Acetoacetyl-CoA <=> Acetyl-CoA. 2 Acetyl-CoA <=> CoA + Acetoacetyl-CoA (R00238, EC 2.3.1.9). Catalysed by acetyl-CoA C-acetyltransferase: IRJ34_01975, IRJ34_06190, IRJ34_10670, IRJ34_10815, IRJ34_14825.
  Pyruvate => Phosphoenolpyruvate. ATP + Pyruvate + H2O <=> AMP + Phosphoenolpyruvate + Orthophosphate (R00199, EC 2.7.9.2). Catalysed by pyruvate, water dikinase: ppsA (IRJ34_09595).
  Phosphoenolpyruvate => Oxaloacetate. Orthophosphate + Oxaloacetate <=> H2O + Phosphoenolpyruvate + CO2 (R00345, EC 4.1.1.31). Catalysed by phosphoenolpyruvate carboxylase: ppc (IRJ34_03435).
  Pyruvate => Oxaloacetate. ATP + Pyruvate + HCO3- <=> ADP + Orthophosphate + Oxaloacetate (R00344, EC 6.4.1.1). Catalysed by pyruvate carboxylase: IRJ34_08440.
  (S)-Malate <=> Pyruvate. (S)-Malate + NAD+ <=> Pyruvate + CO2 + NADH + H+ (R00214, EC 1.1.1.38). Catalysed by malate dehydrogenase (oxaloacetate-decarboxylating): IRJ34_16720, IRJ34_19045.
  Acetate => Acetyl-CoA. ATP + Acetate + CoA <=> AMP + Diphosphate + Acetyl-CoA (R00235, EC 6.2.1.1). Catalysed by acetyl-CoA synthetase: IRJ34_02205, acs (IRJ34_02580), acs (IRJ34_16480), IRJ34_17250.
  Formate + Tetrahydrofolate => 10-Formyltetrahydrofolate. Tetrahydrofolate + Formate + ATP <=> ADP + Orthophosphate + 10-Formyltetrahydrofolate (R00943, EC 6.3.4.3). Catalysed by formate--tetrahydrofolate ligase: IRJ34_14485.
  10-Formyltetrahydrofolate => 5,10-Methenyltetrahydrofolate. 5,10-Methenyltetrahydrofolate + H2O <=> 10-Formyltetrahydrofolate + H+ (R01655, EC 3.5.4.9). Catalysed by methylenetetrahydrofolate dehydrogenase (NADP+) / methenyltetrahydrofolate cyclohydrolase: IRJ34_02110, IRJ34_05940; methenyltetrahydrofolate cyclohydrolase: IRJ34_02115.
  5,10-Methenyltetrahydrofolate => 5,10-Methylenetetrahydrofolate. 5,10-Methylenetetrahydrofolate + NADP+ <=> 5,10-Methenyltetrahydrofolate + NADPH (R01220, EC 1.5.1.5). Catalysed by methylenetetrahydrofolate dehydrogenase (NADP+) / methenyltetrahydrofolate cyclohydrolase: IRJ34_02110, IRJ34_05940.
  Propanoyl-CoA => Propenoyl-CoA. Propanoyl-CoA + Oxygen <=> Propenoyl-CoA + Hydrogen peroxide (R12356, EC 1.3.3.6). Catalysed by acyl-CoA oxidase: IRJ34_10805.
  3-Oxopropanoate => Acetyl-CoA. 3-Oxopropanoate + CoA + NAD+ <=> Acetyl-CoA + CO2 + NADH + H+ (R00705, EC 1.2.1.18, 1.2.1.27). Catalysed by malonate-semialdehyde dehydrogenase (acetylating) / methylmalonate-semialdehyde dehydrogenase: IRJ34_02170, IRJ34_05035, IRJ34_18470.
  3-Oxopropanoate => Acetyl-CoA. 3-Oxopropanoate + CoA + NADP+ <=> Acetyl-CoA + CO2 + NADPH + H+ (R00706, EC 1.2.1.18). Catalysed by malonate-semialdehyde dehydrogenase (acetylating) / methylmalonate-semialdehyde dehydrogenase: IRJ34_02170, IRJ34_05035, IRJ34_18470.
  D-Ribose 5-phosphate <=> 5-Phospho-alpha-D-ribose 1-diphosphate. ATP + D-Ribose 5-phosphate <=> AMP + 5-Phospho-alpha-D-ribose 1-diphosphate (R01049, EC 2.7.6.1). Catalysed by ribose-phosphate pyrophosphokinase: IRJ34_06490.
  Pyruvate => Acetyl-CoA. Pyruvate + CoA + NAD+ <=> Acetyl-CoA + CO2 + NADH + H+ (R00209, EC 1.2.1.104). Catalysed by pyruvate dehydrogenase E1 component: aceE (IRJ34_12225), aceE (IRJ34_16640); dihydrolipoyl dehydrogenase: lpdA; pyruvate dehydrogenase E2 component (dihydrolipoyllysine-residue acetyltransferase): sucB (IRJ34_08785).
  Butanoyl-CoA => Crotonoyl-CoA. Butanoyl-CoA + FAD <=> FADH2 + Crotonoyl-CoA (R01175, EC 1.3.3.6). Catalysed by acyl-CoA oxidase: IRJ34_10805.
  (S)-3-Hydroxybutanoyl-CoA <=> Acetoacetyl-CoA. (S)-3-Hydroxybutanoyl-CoA + NADP+ <=> Acetoacetyl-CoA + NADPH + H+ (R01976, EC 1.1.1.157). Catalysed by 3-hydroxybutyryl-CoA dehydrogenase: IRJ34_05315, IRJ34_16015.
  2-Oxoglutarate => Succinyl-CoA. 2-Oxoglutarate + CoA + NAD+ <=> Succinyl-CoA + CO2 + NADH + H+ (R08549, EC 1.2.1.105). Catalysed by dihydrolipoyl dehydrogenase: lpdA; multifunctional 2-oxoglutarate metabolism enzyme: IRJ34_13205.
  alpha-D-Glucose 6-phosphate <=> beta-D-Fructose 6-phosphate (R02740, EC 5.3.1.9). Catalysed by glucose-6-phosphate isomerase: IRJ34_10575.
  L-Serine => Ammonia + Pyruvate. L-Serine <=> Pyruvate + Ammonia (R00220, EC 4.3.1.17, 4.3.1.19). Catalysed by L-serine dehydratase: IRJ34_04695, IRJ34_19030, IRJ34_19755; threonine dehydratase: ilvA (IRJ34_06215), IRJ34_18510.
  Formate => CO2. Formate + NAD+ <=> H+ + CO2 + NADH (R00519, EC 1.17.1.9). Catalysed by formate dehydrogenase major subunit: fdh (IRJ34_09545); formate dehydrogenase iron-sulfur subunit: IRJ34_09550.
  D-Gluconic acid => 6-Phospho-D-gluconate. ATP + D-Gluconic acid <=> ADP + 6-Phospho-D-gluconate (R01737, EC 2.7.1.12). Catalysed by gluconokinase: IRJ34_13650.
  Formaldehyde => Formate. Formaldehyde + NAD+ + H2O <=> Formate + NADH + H+ (R00604, EC 1.2.1.46). Catalysed by glutathione-independent formaldehyde dehydrogenase: fdhA (IRJ34_02100), IRJ34_10095.
  D-Glucono-1,5-lactone => D-Gluconic acid. D-Glucono-1,5-lactone + H2O <=> D-Gluconic acid (R01519, EC 3.1.1.17). Catalysed by gluconolactonase: IRJ34_02460.

Name of this pathway: Carbon metabolism - Paenarthrobacter sp. GOM3
KEGG pathway pago01200
Class: Pathway map

Carbon metabolism is the most basic aspect of life. This map presents an overall view of central carbon metabolism, where the number of carbons is shown for each compound denoted by a circle, excluding a cofactor (CoA, CoM, THF, or THMPT) that is replaced by an asterisk. The map contains carbon utilization pathways of glycolysis (map00010), pentose phosphate pathway (map00030), and citrate cycle (map00020), and six known carbon fixation pathways (map00710 and map00720) as well as some pathways of methane metabolism (map00680). The six carbon fixation pathways are: (1) reductive pentose phosphate cycle (Calvin cycle) in plants and cyanobacteria that perform oxygenic photosynthesis, (2) reductive citrate cycle in photosynthetic green sulfur bacteria and some chemolithoautotrophs, (3) 3-hydroxypropionate bi-cycle in photosynthetic green nonsulfur bacteria, two variants of 4-hydroxybutyrate pathways in Crenarchaeota called (4) hydroxypropionate-hydroxybutyrate cycle and (5) dicarboxylate-hydroxybutyrate cycle, and (6) reductive acetyl-CoA pathway in methanogenic bacteria.

Modules complete in this genome
  Serine biosynthesis, glycerate-3P => serine (M00020)
  Cysteine biosynthesis, serine => cysteine (M00021)
  Formaldehyde assimilation, ribulose monophosphate pathway (M00345)
  Citrate cycle, first carbon oxidation, oxaloacetate => 2-oxoglutarate (M00010)
  Citrate cycle, second carbon oxidation, 2-oxoglutarate => oxaloacetate (M00011)
  Glycolysis, core module involving three-carbon compounds (M00002)
  Pentose phosphate pathway (Pentose phosphate cycle) (M00004)
  PRPP biosynthesis, ribose-5P => PRPP (M00005)
  Pentose phosphate pathway, oxidative phase, glucose-6P => ribulose-5P (M00006)
  Glycolysis (Embden-Meyerhof pathway), glucose => pyruvate (M00001)
  Pentose phosphate pathway, non-oxidative phase, fructose-6P => ribose-5P (M00007)
  Citrate cycle (TCA cycle, Krebs cycle) (M00009)
  Glycine cleavage system (M00621)
  Pyruvate oxidation, pyruvate => acetyl-CoA (M00307)
  Methylcitrate cycle (M00982)
